Biosynthesis of amino acids - Peptoniphilus genitalis
KEGG pathway pgk01230
Organism: Peptoniphilus genitalis (Prokaryotes > Bacteria > other Bacillota > Peptoniphilus)
Projected from a reference pathway through KEGG orthologs, so not all of it need apply to this organism.
Only part of this genome's gene assignments is listed here.
Class: Pathway map

This map presents a modular architecture of the biosynthesis pathways of twenty amino acids, which may be viewed as consisting of the core part and its extensions. The core part is the KEGG module for conversion of three-carbon compounds from glyceraldehyde-3P to pyruvate, together with the pathways around serine and glycine. This KEGG module is the most conserved one in the KEGG MODULE database and is found in almost all the completely sequenced genomes. The extensions are the pathways containing the reaction modules RM001, RM033, RM032, and RM002 for biosynthesis of branched-chain amino acids (left) and basic amino acids (bottom), and the pathways for biosynthesis of histidine and aromatic amino acids (top right). It is interesting to note that the so-called essential amino acids that cannot be synthesized in human and other organisms generally appear in these extensions. Furthermore, the bottom extension of basic amino acids appears to be most divergent containing multiple pathways for lysine biosynthesis and multiple gene sets for arginine biosynthesis.

Glycolysis, core module involving three-carbon compounds (module M00002, complete in this genome)
Step 1: Glycerone phosphate <=> D-Glyceraldehyde 3-phosphate. D-Glyceraldehyde 3-phosphate <=> Glycerone phosphate (R01015, EC 5.3.1.1). Catalysed by triosephosphate isomerase (TIM): tpiA (M9426_01975).
Step 2: D-Glyceraldehyde 3-phosphate <=> 3-Phospho-D-glyceroyl phosphate. D-Glyceraldehyde 3-phosphate + Orthophosphate + NAD+ <=> 3-Phospho-D-glyceroyl phosphate + NADH + H+ (R01061, EC 1.2.1.59). Catalysed by glyceraldehyde-3-phosphate dehydrogenase (NAD(P)+) (phosphorylating): gap (M9426_03985). Alternatively: D-Glyceraldehyde 3-phosphate + Orthophosphate + NADP+ <=> 3-Phospho-D-glyceroyl phosphate + NADPH + H+ (R01063, EC 1.2.1.59). Catalysed by glyceraldehyde-3-phosphate dehydrogenase (NAD(P)+) (phosphorylating): gap.
Step 3: 3-Phospho-D-glyceroyl phosphate <=> 3-Phospho-D-glycerate. Reaction R01512.
Step 4: 3-Phospho-D-glycerate <=> 2-Phospho-D-glycerate. 2-Phospho-D-glycerate <=> 3-Phospho-D-glycerate (R01518, EC 5.4.2.12). Catalysed by 2,3-bisphosphoglycerate-independent phosphoglycerate mutase: gpmI (M9426_01970).
Step 5: 2-Phospho-D-glycerate <=> Phosphoenolpyruvate. 2-Phospho-D-glycerate <=> Phosphoenolpyruvate + H2O (R00658, EC 4.2.1.11). Catalysed by enolase 1/2/3: eno (M9426_01965).
Step 6: Phosphoenolpyruvate => Pyruvate. ATP + Pyruvate <=> ADP + Phosphoenolpyruvate (R00200, EC 2.7.1.40). Catalysed by pyruvate kinase: pyk (M9426_07130).

Pentose phosphate pathway, non-oxidative phase, fructose-6P => ribose-5P (module M00007, complete in this genome)
Step 1: D-Fructose 6-phosphate + D-Glyceraldehyde 3-phosphate <=> D-Erythrose 4-phosphate + D-Xylulose 5-phosphate (R01067, EC 2.2.1.1). Catalysed by transketolase: tkt (M9426_04065).
Step 2: D-Erythrose 4-phosphate + D-Fructose 6-phosphate <=> Sedoheptulose 7-phosphate + D-Glyceraldehyde 3-phosphate. Sedoheptulose 7-phosphate + D-Glyceraldehyde 3-phosphate <=> D-Erythrose 4-phosphate + D-Fructose 6-phosphate (R08575, EC 2.2.1.2). Catalysed by transaldolase: fsa (M9426_00120).
Step 3: Sedoheptulose 7-phosphate + D-Glyceraldehyde 3-phosphate <=> D-Ribose 5-phosphate + D-Xylulose 5-phosphate (R01641, EC 2.2.1.1). Catalysed by transketolase: tkt.
Step 4: D-Xylulose 5-phosphate <=> D-Ribulose 5-phosphate. D-Ribulose 5-phosphate <=> D-Xylulose 5-phosphate (R01529, EC 5.1.3.1). Catalysed by ribulose-phosphate 3-epimerase: rpe (M9426_08490).
Step 5: D-Ribulose 5-phosphate <=> D-Ribose 5-phosphate. D-Ribose 5-phosphate <=> D-Ribulose 5-phosphate (R01056, EC 5.3.1.6). Catalysed by ribose 5-phosphate isomerase B: rpiB (M9426_02555).

Cysteine biosynthesis, serine => cysteine (module M00021, complete in this genome)
Step 1: L-Serine => O-Acetyl-L-serine. L-Serine + Acetyl-CoA <=> O-Acetyl-L-serine + CoA (R00586, EC 2.3.1.30). Catalysed by serine O-acetyltransferase: M9426_07075.
Step 2: O-Acetyl-L-serine + Hydrogen sulfide => L-Cysteine. O-Acetyl-L-serine + Hydrogen sulfide <=> L-Cysteine + Acetate (R00897, EC 2.5.1.47). Catalysed by cysteine synthase: cysK (M9426_07080).

Proline biosynthesis, glutamate => proline (module M00015, complete in this genome)
Step 1: L-Glutamate => L-Glutamyl 5-phosphate. ATP + L-Glutamate <=> ADP + L-Glutamyl 5-phosphate (R00239, EC 2.7.2.11). Catalysed by glutamate 5-kinase: proB (M9426_03320).
Step 2: L-Glutamyl 5-phosphate => L-Glutamate 5-semialdehyde. Reaction R03313.
Step 3: L-Glutamate 5-semialdehyde => (S)-1-Pyrroline-5-carboxylate. L-Glutamate 5-semialdehyde <=> (S)-1-Pyrroline-5-carboxylate + H2O (R03314). Non-enzymatic.
Step 4: (S)-1-Pyrroline-5-carboxylate => L-Proline. L-Proline + NADP+ <=> (S)-1-Pyrroline-5-carboxylate + NADPH + H+ (R01251, EC 1.5.1.2). Catalysed by pyrroline-5-carboxylate reductase: proC (M9426_04140).

Shikimate pathway, phosphoenolpyruvate + erythrose-4P => chorismate (module M00022, partly present)
Step 1: Phosphoenolpyruvate + D-Erythrose 4-phosphate => 2-Dehydro-3-deoxy-D-arabino-heptonate 7-phosphate. Phosphoenolpyruvate + D-Erythrose 4-phosphate + H2O <=> 2-Dehydro-3-deoxy-D-arabino-heptonate 7-phosphate + Orthophosphate (R01826, EC 2.5.1.54). Catalysed by 3-deoxy-7-phosphoheptulonate synthase: aroF (M9426_00545).
Step 2: 2-Dehydro-3-deoxy-D-arabino-heptonate 7-phosphate => 3-Dehydroquinate. 2-Dehydro-3-deoxy-D-arabino-heptonate 7-phosphate <=> 3-Dehydroquinate + Orthophosphate (R03083, EC 4.2.3.4). Catalysed by 3-dehydroquinate synthase: aroB (M9426_00575).
Step 3: 3-Dehydroquinate => 3-Dehydroshikimate. 3-Dehydroquinate <=> 3-Dehydroshikimate + H2O (R03084, EC 4.2.1.10). Catalysed by 3-dehydroquinate dehydratase II: aroQ (M9426_00555).
Step 4: 3-Dehydroshikimate => Shikimate. Reaction R02413.
Step 5: Shikimate => Shikimate 3-phosphate. Reaction R02412.
Step 6: Shikimate 3-phosphate => 5-O-(1-Carboxyvinyl)-3-phosphoshikimate. Reaction R03460.
Step 7: 5-O-(1-Carboxyvinyl)-3-phosphoshikimate => Chorismate. 5-O-(1-Carboxyvinyl)-3-phosphoshikimate <=> Chorismate + Orthophosphate (R01714, EC 4.2.3.5). Catalysed by chorismate synthase: aroC (M9426_00565).

Further reactions
* 3-Methyl-2-oxobutanoic acid <=> L-Valine. L-Valine + 2-Oxoglutarate <=> 3-Methyl-2-oxobutanoic acid + L-Glutamate (R01214, EC 2.6.1.42). Catalysed by branched-chain amino acid aminotransferase: M9426_03535.
* (S)-3-Methyl-2-oxopentanoic acid <=> L-Isoleucine. L-Isoleucine + 2-Oxoglutarate <=> (S)-3-Methyl-2-oxopentanoic acid + L-Glutamate (R02199, EC 2.6.1.42). Catalysed by branched-chain amino acid aminotransferase: M9426_03535.
* L-Homoserine => O-Succinyl-L-homoserine. Succinyl-CoA + L-Homoserine <=> CoA + O-Succinyl-L-homoserine (R01777, EC 2.3.1.46). Catalysed by homoserine O-succinyltransferase/O-acetyltransferase: metA (M9426_03995).
* L-Cystathionine => L-Homocysteine. L-Cystathionine + H2O <=> L-Homocysteine + Ammonia + Pyruvate (R01286, EC 4.4.1.13). Catalysed by cysteine-S-conjugate beta-lyase: M9426_05115.
* O-Phospho-L-homoserine => L-Threonine. O-Phospho-L-homoserine + H2O <=> L-Threonine + Orthophosphate (R01466, EC 4.2.3.1). Catalysed by threonine synthase: thrB (M9426_06235).
* D-Fructose 6-phosphate <=> D-Fructose 1,6-bisphosphate. ATP + D-Fructose 6-phosphate <=> ADP + D-Fructose 1,6-bisphosphate (R00756, EC 2.7.1.11). Catalysed by 6-phosphofructokinase 1: M9426_07125.
* L-Aspartate => L-Asparagine. ATP + L-Aspartate + Ammonia <=> AMP + Diphosphate + L-Asparagine (R00483, EC 6.3.1.1). Catalysed by aspartate--ammonia ligase: asnA (M9426_08230).
* L-Serine => Pyruvate. L-Serine <=> Pyruvate + Ammonia (R00220, EC 4.3.1.17). Catalysed by L-serine dehydratase: sdaAB (M9426_05145), sdaAA (M9426_05150).
* (S)-1-Pyrroline-5-carboxylate => L-Proline. L-Proline + NAD+ <=> (S)-1-Pyrroline-5-carboxylate + NADH + H+ (R01248, EC 1.5.1.2). Catalysed by pyrroline-5-carboxylate reductase: proC.
* O-Phospho-L-serine => L-Cysteine. O-Phospho-L-serine + Hydrogen sulfide <=> L-Cysteine + Orthophosphate (R07274, EC 2.5.1.47). Catalysed by cysteine synthase: cysK.
* L-Leucine <=> 4-Methyl-2-oxopentanoate. L-Leucine + 2-Oxoglutarate <=> 4-Methyl-2-oxopentanoate + L-Glutamate (R01090, EC 2.6.1.42). Catalysed by branched-chain amino acid aminotransferase: M9426_03535.

Modules complete in this genome
* Cysteine biosynthesis, serine => cysteine (M00021)
* Glycolysis, core module involving three-carbon compounds (M00002)
* Pentose phosphate pathway, non-oxidative phase, fructose-6P => ribose-5P (M00007)
* Proline biosynthesis, glutamate => proline (M00015)
